Lysosome - Deinococcus sp. D7000
KEGG pathway deid04142
Organism: Deinococcus sp. D7000 (Prokaryotes > Bacteria > Deinococcota > Deinococcus)
The steps and any description are KEGG's general ones. This genome's genes are matched to them by orthology.
Only part of this genome's gene assignments is listed here.
Class: Cellular Processes > Transport and catabolism

Lysosomes are membrane-delimited organelles in animal cells serving as the cell's main digestive compartment to which all sorts of macromolecules are delivered for degradation. They contain more than 40 hydrolases in an acidic environment (pH of about 5). After synthesis in the ER, lysosomal enzymes are decorated with mannose-6-phosphate residues, which are recognized by mannose-6-phosphate receptors in the trans-Golgi network. They are packaged into clathrin-coated vesicles and are transported to late endosomes. Substances for digestion are acquired by the lysosomes via a series of processes including endocytosis, phagocytosis, and autophagy.

## Genes
HLB42_05620: beta-N-acetylglucosaminidase domain-containing protein [K01197; EC 3.2.1.35]
HLB42_07365: beta-N-acetylhexosaminidase [K12373; EC 3.2.1.52]
